Fatty acid biosynthesis in Saccharomyces cerevisiae S288C
Subsystem of Model Exported from COBRA Toolbox (hongzhonglu/yeast_GEM_multi_omics_analysis), a genome-scale metabolic model of Saccharomyces cerevisiae S288C. It holds 22 reactions and 10 genes.

reaction | equation | compartment | EC | gene rule | PMID
r_0099: acetyl-CoA ACP transacylase | acetyl-CoA + ACP1 <-> acetyl-ACP + CoA | cytoplasm | - | ACP1 | -
r_0109: acetyl-CoA carboxylase, reaction | acetyl-CoA + ATP + bicarbonate -> ADP + H+ + malonyl-CoA + phosphate | cytoplasm | - | BPL1 and ACC1 | -
r_2140: fatty-acyl-CoA synthase (n-C16:0CoA) | acetyl-CoA + 21 H+ + 7 malonyl-CoA + 14 NADPH -> 7 CO2 + 7 CoA + 7 H2O + 14 NADP(+) + palmitoyl-CoA | cytoplasm | - | FAS1 and FAS2 | -
r_2141: fatty-acyl-CoA synthase (n-C18:0CoA) | acetyl-CoA + 24 H+ + 8 malonyl-CoA + 16 NADPH -> 8 CO2 + 8 CoA + 8 H2O + 16 NADP(+) + stearoyl-CoA | cytoplasm | - | FAS1 and FAS2 | -
r_2195: fatty-acid--CoA ligase (tetradecanoate), ER membrane | CoA + ATP + myristate <-> myristoyl-CoA + AMP + diphosphate | cytoplasm | - | FAA4 or FAA1 | -
r_2196: fatty-acid--CoA ligase (hexadecanoate), ER membrane | CoA + ATP + palmitate <-> palmitoyl-CoA + AMP + diphosphate | cytoplasm | - | FAA4 or FAA1 | -
r_2197: fatty-acid--CoA ligase (hexadecenoate), ER membrane | CoA + ATP + palmitoleate <-> palmitoleoyl-CoA(4-) + AMP + diphosphate | cytoplasm | - | FAA4 or FAA1 | -
r_2198: fatty-acid--CoA ligase (octadecanoate), ER membrane | CoA + ATP + stearate <-> stearoyl-CoA + AMP + diphosphate | cytoplasm | - | FAA4 or FAA1 | -
r_2199: fatty-acid--CoA ligase (octadecenoate), ER membrane | CoA + ATP + oleate <-> oleoyl-CoA + AMP + diphosphate | cytoplasm | - | FAA4 or FAA1 | -
r_2201: fatty-acid--CoA ligase (tetradecanoate), lipid particle | CoA + ATP + myristate <-> diphosphate + AMP + myristoyl-CoA | cytoplasm | - | FAA4 or FAA1 | -
r_2202: fatty-acid--CoA ligase (hexadecanoate), lipid particle | CoA + ATP + palmitate <-> diphosphate + AMP + palmitoyl-CoA | cytoplasm | - | FAA4 or FAA1 | -
r_2203: fatty-acid--CoA ligase (hexadecenoate), lipid particle | CoA + ATP + palmitoleate <-> diphosphate + AMP + palmitoleoyl-CoA(4-) | cytoplasm | - | FAA4 or FAA1 | -
r_2204: fatty-acid--CoA ligase (octadecanoate), lipid particle | CoA + ATP + stearate <-> diphosphate + AMP + stearoyl-CoA | cytoplasm | - | FAA4 or FAA1 | -
r_2205: fatty-acid--CoA ligase (octadecenoate), lipid particle | CoA + ATP + oleate <-> diphosphate + AMP + oleoyl-CoA | cytoplasm | - | FAA4 or FAA1 | -
r_2207: fatty-acid--CoA ligase (octadecanoate), peroxisome | ATP + CoA + stearate <-> AMP + diphosphate + stearoyl-CoA | cytoplasm | - | FAA2 | -
r_2213: fatty-acid--CoA ligase (behenate), ER membrane | CoA + ATP + behenate <-> docosanoyl-CoA + AMP + diphosphate | cytoplasm | - | FAT1 | -
r_2214: fatty-acid--CoA ligase (lignoceric acid), ER membrane | CoA + ATP + lignoceric acid <-> tetracosanoyl-CoA + AMP + diphosphate | cytoplasm | - | FAT1 | -
r_2215: fatty-acid--CoA ligase (cerotic acid), ER membrane | CoA + ATP + cerotic acid <-> hexacosanoyl-CoA + AMP + diphosphate | cytoplasm | - | FAT1 | -
r_2216: fatty-acid--CoA ligase (behenate), lipid particle | CoA + ATP + behenate <-> diphosphate + AMP + docosanoyl-CoA | cytoplasm | - | FAT1 | -
r_2217: fatty-acid--CoA ligase (lignoceric acid), lipid particle | CoA + ATP + lignoceric acid <-> diphosphate + AMP + tetracosanoyl-CoA | cytoplasm | - | FAT1 | -
r_2218: fatty-acid--CoA ligase (cerotic acid), lipid particle | CoA + ATP + cerotic acid <-> diphosphate + AMP + hexacosanoyl-CoA | cytoplasm | - | FAT1 | -
r_4584: long-chain-fatty-acid---CoA ligase | ATP + CoA + (9Z,12Z)-octadecadienoate -> AMP + diphosphate + trans-2,cis-9-octadecadienoyl-CoA | cytoplasm | - | FAA1 or FAA2 or FAA4 or FAA3 | -

Genes: ACP1, BPL1, ACC1, FAS1, FAS2, FAA4, FAA1, FAA2, FAT1, FAA3